One subsystem of Oscillatoria_sp__PCC_10802_net_KBase_model (jackmeersman/ComputationalBiologyResearch), a genome-scale metabolic model of Kamptonema formosum PCC 10802: 6 reactions and 16 genes.
The model file names no subsystems; reactions are grouped by the subsystem or pathway that their identifiers have in BiGG, VMH, KEGG or MetaCyc, so a group may be only a fragment of its pathway.

1. dTTP:alpha-D-glucose-1-phosphate thymidylyltransferase, EC 2.7.7.24
   Glucose-1-phosphate + TTP <=> PPi + dTDPglucose  (cytosol_0)
   Genes: kb|g.30872.CDS.1727

2. dTDPglucose 4,6-hydro-lyase, EC 4.2.1.46
   dTDPglucose => H2O + dTDP-4-oxo-6-deoxy-D-glucose  (cytosol_0)
   Genes: kb|g.30872.CDS.8125 or kb|g.30872.CDS.2709 or kb|g.30872.CDS.4778 or kb|g.30872.CDS.764

3. dTDP-4-dehydro-6-deoxy-D-glucose 3,5-epimerase, EC 5.1.3.13
   dTDP-4-oxo-6-deoxy-D-glucose <=> dTDP-4-oxo-L-rhamnose  (cytosol_0)
   Genes: kb|g.30872.CDS.1919 or kb|g.30872.CDS.6154 or kb|g.30872.CDS.1989

4. dTDP-6-deoxy-L-mannose:NADP+ 4-oxidoreductase, EC 1.1.1.133
   NADP + dTDP-rhamnose <=> NADPH + H+ + dTDP-4-oxo-L-rhamnose  (cytosol_0)
   Genes: ((kb|g.30872.CDS.6067 or kb|g.30872.CDS.1393 or kb|g.30872.CDS.4911 or kb|g.30872.CDS.4518)) or ((kb|g.30872.CDS.6067 or kb|g.30872.CDS.4518 or kb|g.30872.CDS.4911 or kb|g.30872.CDS.1393))

5. 1D myo Inositol 3 phosphate phosphohydrolase, EC 3.1.3.25
   H2O + Inositol 3-phosphate => Phosphate + L-Inositol  (cytosol_0)
   Genes: kb|g.30872.CDS.9430

6. ATP:D-glucose 6-phosphotransferase, EC 2.7.1.1, 2.7.1.2
   ATP + D-Glucose <=> ADP + H+ + D-glucose-6-phosphate  (cytosol_0)
   Genes: kb|g.30872.CDS.3835 or kb|g.30872.CDS.2846 or kb|g.30872.CDS.7617

Genes: kb|g.30872.CDS.1919, kb|g.30872.CDS.6154, kb|g.30872.CDS.1989, kb|g.30872.CDS.8125, kb|g.30872.CDS.2709, kb|g.30872.CDS.4778, kb|g.30872.CDS.764, kb|g.30872.CDS.1727, kb|g.30872.CDS.9430, kb|g.30872.CDS.3835, kb|g.30872.CDS.2846, kb|g.30872.CDS.7617, kb|g.30872.CDS.6067, kb|g.30872.CDS.1393, kb|g.30872.CDS.4911, kb|g.30872.CDS.4518

Subsystem: Streptomycin biosynthesis